One subsystem of Gut microbiome atlas model msp_0003, a genome-scale metabolic model of Bacteroides cellulosilyticus (metagenomic species pangenome msp_0003): 5 reactions.
The model file names no subsystems; reactions are grouped by the subsystem or pathway that their identifiers have in BiGG, VMH, KEGG or MetaCyc, so a group may be only a fragment of its pathway.

reaction | equation | compartment | EC | gene rule | PMID
ATP:sulfate adenylyltransferase | ATP + Selenate <=> PPi + Adenylylselenate | cytosol | 2.7.7.4 | - | -
Selenocystathionine L-homocysteine-lyase (deaminating) | H2O + Selenocystathionine => NH3 + Pyruvate + Selenohomocysteine | cytosol | 4.4.1.8 | - | -
Hydrogen selenide:NADP+ oxidoreductase | 3 NADPH + 3 H+ + Selenite => 3 H2O + 3 NADP + Selenide | cytosol | 1.8.1.- | - | -
ATP:selenide, water phosphotransferase | H2O + ATP + Selenide <=> Phosphate + AMP + 2 H+ + Selenophosphate | cytosol | 2.7.9.3 | - | -
selenocysteine synthase | 2 H+ + Selenophosphate + L-Seryl-tRNA(Sec) <=> Phosphate + L-Selenocysteinyl-tRNA(Sec) | cytosol | 2.9.1.1 | - | -

Subsystem: Selenocompound metabolism